Aromatic Compound degradation in an organism or community that the file does not name
Subsystem of CS_bin_22_pep (JianfengLiu1/Biohydrogen_GEMs_iMeta), a genome-scale metabolic model of an organism or community that the file does not name. It holds 11 reactions.
The model file names no subsystems; reactions are grouped by the subsystem or pathway that their identifiers have in BiGG, VMH, KEGG or MetaCyc, so a group may be only a fragment of its pathway.

reaction | equation | compartment | EC | gene rule | PMID
BSCT: Benzoylsuccinyl-CoA thiolase | CoA + 4 H+ + O-Succinylbenzoyl-CoA <-> Benzoyl-CoA + Succinyl-CoA | cytosol | - | - | -
SUCBZT1: Succinyl:benzoate CoA transferase | Benzoate + 4 H+ + Succinyl-CoA <-> Benzoyl-CoA + Succinate | cytosol | - | - | -
BCR6pp: BenzoylCoA reductase (Ech associated, periplasm) 6 protons | Benzoyl-CoA [cytosol] + Ferredoxin (reduced form 4:2) [cytosol] + 6 H+ [periplasm] <-> Cyclohexa-1,5-dienecarbonyl-CoA [cytosol] + Ferredoxin (oxidized form 4:2) [cytosol] + 4 H+ [cytosol] | several | - | - | -
CHDCCH: Cyclohexa-1,5-dienecarbonyl-CoA hydro-lyase | Cyclohexa-1,5-dienecarbonyl-CoA + H2O <-> 6-Hydroxycyclohex-1-ene-1-carboxyl-CoA | cytosol | 4.2.1.100 | - | -
HOCCD: 6-hydroxycyclohex-1-ene-1-carbonyl CoA dehydrogenase | 6-Hydroxycyclohex-1-ene-1-carboxyl-CoA + NAD+ <-> 6-oxocyclohex-1-ene-1-carboxyl-CoA + 5 H+ + NADH | cytosol | 1.1.1.368 | - | -
SUCBZT2: Succinyl:4-hydroxybenzoate CoA transferase | 4-Hydroxybenzoate + Succinyl-CoA <-> 4 hydroxybenoyl CoA + Succinate | cytosol | - | - | -
4HBZR: 4-hydroxybenzoylCoA reducatse | 4 hydroxybenoyl CoA + Ferredoxin (reduced form 4:2) + 6 H+ -> Ferredoxin (oxidized form 4:2) + Benzoyl-CoA + H2O | cytosol | - | - | -
VNDH_2: 4-hydroxybenzaldehyde dehydrogenase | 4-Hydroxybenzaldehyde + H2O + NAD+ -> 4-Hydroxybenzoate + 2 H+ + NADH | cytosol | 1.2.1.28, 1.2.1.64 | - | -
OCHCCH: 6-oxo-cyclohex-1-ene-carbonyl-CoA hydrolase | 3-Hydroxypimelyl-CoA -> 6-oxocyclohex-1-ene-1-carboxyl-CoA + 2 H2O + 4 H+ | cytosol | 3.7.1.21 | - | -
3HOPCD: 3-hydroxypimeloyl-CoA dehydrogenase | 3-Hydroxypimelyl-CoA + NAD+ <-> 3-Oxopimeloyl-CoA + H+ + NADH | cytosol | 1.1.1.259, 1.1.1.35 | - | -
OGCOAAT: Oxopimelylcoa:glutarylcoa acyltransferase | 3-Oxopimeloyl-CoA + CoA <-> Glutaryl-CoA mitochondria + Acetyl-CoA + 5 H+ | cytosol | 2.3.1, 2.3.1.16 | - | -